# Glycerophospholipid metabolism - Bifidobacterium longum subsp. infantis ATCC 15697 (JGI)
KEGG pathway bln00564
Organism: Bifidobacterium longum subsp. infantis ATCC 15697 (JGI) (Prokaryotes > Bacteria > Actinomycetota > Bifidobacterium)
The steps and any description are KEGG's general ones. This genome's genes are matched to them by orthology.
Class: Metabolism > Lipid metabolism

Reactions
  Phosphatidate => CDP-diacylglycerol. CTP + Phosphatidate <=> Diphosphate + CDP-diacylglycerol (R01799, EC 2.7.7.41). Catalysed by phosphatidate cytidylyltransferase: Blon_1060.
  sn-Glycerol 3-phosphate <=> Glycerone phosphate. sn-Glycerol 3-phosphate + NAD+ <=> Glycerone phosphate + NADH + H+ (R00842, EC 1.1.1.94). Catalysed by glycerol-3-phosphate dehydrogenase (NAD(P)+): Blon_0319.
  1-Acyl-sn-glycerol 3-phosphate => Phosphatidate. Phosphatidate + CoA <=> 1-Acyl-sn-glycerol 3-phosphate + Acyl-CoA (R02241, EC 2.3.1.51). Catalysed by 1-acyl-sn-glycerol-3-phosphate acyltransferase: Blon_0956.
  sn-Glycerol 3-phosphate <=> Glycerone phosphate. sn-Glycerol 3-phosphate + NADP+ <=> Glycerone phosphate + NADPH + H+ (R00844, EC 1.1.1.94). Catalysed by glycerol-3-phosphate dehydrogenase (NAD(P)+): Blon_0319.
  CDP-diacylglycerol => Phosphatidylglycerophosphate. CDP-diacylglycerol + sn-Glycerol 3-phosphate <=> CMP + Phosphatidylglycerophosphate (R01801, EC 2.7.8.5). Catalysed by CDP-diacylglycerol---glycerol-3-phosphate 3-phosphatidyltransferase: Blon_0945.
  CDP-diacylglycerol + Phosphatidylglycerol => Cardiolipin. Phosphatidylglycerol + CDP-diacylglycerol <=> Cardiolipin + CMP (R02030, EC 2.7.8.41). Catalysed by cardiolipin synthase (CMP-forming): Blon_1365.

Other genes on the map
  Blon_0085: alpha/beta hydrolase fold protein [K01048; EC 3.1.1.5]
